One subsystem of Gut microbiome atlas model msp_0570, a genome-scale metabolic model of Bifidobacterium dentium (metagenomic species pangenome msp_0570): 4 reactions.
The model file names no subsystems; reactions are grouped by the subsystem or pathway that their identifiers have in BiGG, VMH, KEGG or MetaCyc, so a group may be only a fragment of its pathway.

reaction | equation | compartment | EC | gene rule | PMID
Cortolone:NAD+ oxidoreductase | NADH + H+ + Urocortisone -> NAD + Cortolone | cytosol | 1.1.1.53 | - | -
Cortol:NAD+ oxidoreductase | NADH + H+ + Urocortisol -> NAD + Cortol | cytosol | 1.1.1.53 | - | -
3alpha,20alpha,21-Trihydroxy-5beta-pregnane-11-one:NAD+ | NADH + H+ + 5beta-Pregnane-3alpha,21-diol-11,20-dione -> NAD + 3alpha,20alpha,21-Trihydroxy-5beta-pregnane-11-one | cytosol | 1.1.1.53 | - | -
Pregnanediol:NAD+ oxidoreductase | NADH + H+ + 3alpha-Hydroxy-5beta-pregnane-20-one -> NAD + Diol | cytosol | 1.1.1.53 | - | -

Subsystem: Steroid hormone biosynthesis